Tetrahydrobiopterin metabolism in Staphylococcus aureus M1373
Subsystem of AGORA2 Staphylococcus aureus M1373, a genome-scale metabolic model of Staphylococcus aureus M1373, version 2.01. It holds 3 reactions and 2 genes.

1. 6, 7-Dihydropteridine Reductase, EC 1.5.1.34
   6,7-dihydrobiopterin + proton + Nicotinamide adenine dinucleotide - reduced → Nicotinamide adenine dinucleotide + 5,6,7,8-tetrahydrobiopterin  (cytosol)
   Genes: U91_RS05615
   MetaNetX MNXR97436

2. GTP Cyclohydrolase I, EC 3.5.4.16
   GTP + Water → 7,8-dihydroneopterin 3-triphosphate(4-) + Formate + proton  (cytosol)
   Genes: 1158491.3.1025_2.peg
   Rhea 17476; KEGG R00424; MetaNetX MNXR100453

3. NADPH:6, 7-Dihydropteridine Oxidoreductase Ec:1.5.1.34
   6,7-dihydrobiopterin + proton + Nicotinamide adenine dinucleotide phosphate - reduced → Nicotinamide adenine dinucleotide phosphate + 5,6,7,8-tetrahydrobiopterin  (cytosol)
   Genes: U91_RS05615
   MetaNetX MNXR105334

Genes: U91_RS05615, 1158491.3.1025_2.peg